One subsystem of GCF_042849295.1 (pascalaldo/bigg_models_data), a genome-scale metabolic model of an organism or community that the file does not name: 13 reactions and 20 genes.
The model file names no subsystems; reactions are grouped by the subsystem or pathway that their identifiers have in BiGG, VMH, KEGG or MetaCyc, so a group may be only a fragment of its pathway.

reaction | equation | compartment | EC | gene rule | PMID
L-arginine transport via ABC system | L-Arginine [extracellular space] + ATP [cytosol] + H2O [cytosol] -> ADP [cytosol] + L-Arginine [cytosol] + H+ [cytosol] + Phosphate [cytosol] | several | 3.6.3.21 | CLOINNGCF_042849295_00965 or CLOINNGCF_042849295_10865 or CLOINNGCF_042849295_10870 or (CLOINNGCF_042849295_01735 and CLOINNGCF_042849295_01740 and CLOINNGCF_042849295_01745) | -
L-asparagine transport via ABC system | L-Asparagine [extracellular space] + ATP [cytosol] + H2O [cytosol] -> ADP [cytosol] + L-Asparagine [cytosol] + H+ [cytosol] + Phosphate [cytosol] | several | - | CLOINNGCF_042849295_00965 or CLOINNGCF_042849295_10865 or CLOINNGCF_042849295_10870 | -
Glycine transport via ABC system | ATP [cytosol] + Glycine [extracellular space] + H2O [cytosol] -> ADP [cytosol] + Glycine [cytosol] + H+ [cytosol] + Phosphate [cytosol] | several | - | CLOINNGCF_042849295_00965 or CLOINNGCF_042849295_10865 or CLOINNGCF_042849295_10870 | -
L-lysine transport via ABC system | ATP [cytosol] + H2O [cytosol] + L-Lysine [extracellular space] -> ADP [cytosol] + H+ [cytosol] + L-Lysine [cytosol] + Phosphate [cytosol] | several | 3.6.3.21 | CLOINNGCF_042849295_00965 or CLOINNGCF_042849295_10865 or CLOINNGCF_042849295_10870 | -
NAabc | ATP [cytosol] + H2O [cytosol] + Sodium [extracellular space] -> ADP [cytosol] + H+ [cytosol] + Sodium [cytosol] + Phosphate [cytosol] | several | - | CLOINNGCF_042849295_01515 or CLOINNGCF_042849295_02650 | -
NO3abc | ATP [cytosol] + H2O [cytosol] + Nitrate [extracellular space] -> ADP [cytosol] + H+ [cytosol] + Nitrate [cytosol] + Phosphate [cytosol] | several | - | CLOINNGCF_042849295_00785 or CLOINNGCF_042849295_01890 or (CLOINNGCF_042849295_16620 and CLOINNGCF_042849295_16625 and CLOINNGCF_042849295_16630) | -
PHEabc | ATP [cytosol] + H2O [cytosol] + L-Phenylalanine [extracellular space] -> ADP [cytosol] + H+ [cytosol] + L-Phenylalanine [cytosol] + Phosphate [cytosol] | several | - | CLOINNGCF_042849295_00965 or CLOINNGCF_042849295_10865 or CLOINNGCF_042849295_10870 | -
PPATabc | ATP [cytosol] + H2O [cytosol] + Phosphonate [extracellular space] -> ADP [cytosol] + H+ [cytosol] + Phosphate [cytosol] + Phosphonate [cytosol] | several | - | CLOINNGCF_042849295_20080 or CLOINNGCF_042849295_20095 | -
Raffinose transport via ABC system (import) | ATP [cytosol] + H2O [cytosol] + Raffinose [extracellular space] -> ADP [cytosol] + H+ [cytosol] + Phosphate [cytosol] + Raffinose [cytosol] | several | - | - | -
L-serine transport via ABC system | ATP [cytosol] + H2O [cytosol] + L-Serine [extracellular space] -> ADP [cytosol] + H+ [cytosol] + Phosphate [cytosol] + L-Serine [cytosol] | several | - | CLOINNGCF_042849295_00965 or CLOINNGCF_042849295_10865 or CLOINNGCF_042849295_10870 | -
L-threonine transport via ABC system | ATP [cytosol] + H2O [cytosol] + L-Threonine [extracellular space] -> ADP [cytosol] + H+ [cytosol] + Phosphate [cytosol] + L-Threonine [cytosol] | several | - | CLOINNGCF_042849295_00965 or CLOINNGCF_042849295_10865 or CLOINNGCF_042849295_10870 or (CLOINNGCF_042849295_16195 and CLOINNGCF_042849295_16200 and CLOINNGCF_042849295_16205 and CLOINNGCF_042849295_16210 and CLOINNGCF_042849295_16215) | -
TRPabc | ATP [cytosol] + H2O [cytosol] + L-Tryptophan [extracellular space] -> ADP [cytosol] + H+ [cytosol] + Phosphate [cytosol] + L-Tryptophan [cytosol] | several | - | CLOINNGCF_042849295_00965 or CLOINNGCF_042849295_10865 or CLOINNGCF_042849295_10870 | -
TYRabc | ATP [cytosol] + H2O [cytosol] + L-Tyrosine [extracellular space] -> ADP [cytosol] + H+ [cytosol] + Phosphate [cytosol] + L-Tyrosine [cytosol] | several | - | CLOINNGCF_042849295_00965 or CLOINNGCF_042849295_10865 or CLOINNGCF_042849295_10870 | -

Subsystem: ATP-driven transport